Path2Models BMID000000140711: Reactions with no subsystem (part 4 of 6)
Organism: Salmonella typhimurium (strain SL1344)
889 reactions and 585 genes.

421. MNXR64080_i, EC 1.1.1.100
   H(+) + a cis-delta5-3-oxo-C24:1-[acp] + NADPH <=> a cis-delta5-3-hydroxyC24:1-[acp] + NADP(+)  (intracellular)
   Genes: MetaCyc_GH9O_2325_MONOMER

422. MNXR64056_i, EC 1.1.1.100
   H(+) + a cis,cis-delta7,25-3-oxo-C44:2-[acp] + NADPH <=> a cis,cis-delta7,25-3-hydroxyC44:2-[acp] + NADP(+)  (intracellular)
   Genes: MetaCyc_GH9O_2325_MONOMER

423. MNXR62742_i, EC 1.1.1.100
   H(+) + NADPH + a 3-oxo-docosapentaenoyl [acp] <=> NADP(+) + 3R-hydroxy-docosapentaenoyl [acp]  (intracellular)
   Genes: MetaCyc_GH9O_2325_MONOMER

424. MNXR20969_i, EC 1.1.1.100
   H(+) + a 3-oxo-cis-Δ9-hexadecenoyl-[acp] + NADPH <=> a 3R-hydroxy cis Δ9-hexadecenoyl-[acp] + NADP(+)  (intracellular)
   Genes: MetaCyc_GH9O_2325_MONOMER

425. MNXR20970_i, EC 4.2.1.59
   a 3R-hydroxy cis Δ9-hexadecenoyl-[acp] <=> a trans-Δ3-cis-Δ9-hexadecenoyl-[acp] + H2O  (intracellular)

426. MNXR20971_i, EC 1.3.1.10
   H(+) + a trans-Δ3-cis-Δ9-hexadecenoyl-[acp] + NADPH <=> NADP(+) + a palmitoleoyl-[acp]  (intracellular)

427. MNXR36778_i, EC 2.3.1.179
   a 3-oxo-cis-vaccenoyl-[acp] + CO(2) + holo-[acyl-carrier protein] <=> a palmitoleoyl-[acp] + a malonyl-[acp]  (intracellular)
   Genes: MetaCyc_GH9O_590_MONOMER

428. MNXR37224_i, EC 2.3.1.-
   (KDO)2-(palmitoleoyl)-lipid IVA + holo-[acyl-carrier protein] <=> a palmitoleoyl-[acp] + (KDO)2-lipid IVA  (intracellular)

429. MNXR37888_i, EC 3.1.2.14
   H2O + a palmitoleoyl-[acp] <=> H(+) + holo-[acyl-carrier protein] + palmitoleate  (intracellular)

430. MNXR64069_i, EC 2.3.1.179
   a cis,cis-delta7,25-C44:2-[acp] + a malonyl-[acp] <=> a cis,cis-delta9,27-3-oxo-C46:2-[acp] + CO(2) + holo-[acyl-carrier protein]  (intracellular)
   Genes: MetaCyc_GH9O_590_MONOMER

431. MNXR64073_i, EC 1.1.1.100
   H(+) + a cis,cis-delta9,27-3-oxo-C46:2-[acp] + NADPH <=> a cis,cis-delta9,27-3-hydroxyC46:2-[acp] + NADP(+)  (intracellular)
   Genes: MetaCyc_GH9O_2325_MONOMER

432. MNXR23864_i, EC 1.1.1.100
   H(+) + NADPH + a 3-oxo-hexanoyl-[acp] <=> an (R)-3-hydroxyhexanoyl-[acp] + NADP(+)  (intracellular)
   Genes: MetaCyc_GH9O_2325_MONOMER

433. MNXR64086_i, EC 1.1.1.100
   H(+) + a cis-delta17-3-oxo-C36:1-[acp] + NADPH <=> a cis-delta17-3-hydroxyC36:1-[acp] + NADP(+)  (intracellular)
   Genes: MetaCyc_GH9O_2325_MONOMER

434. MNXR62733_i, EC 1.1.1.100
   H(+) + NADPH + 3-oxo-eicosatrienoyl-CoA <=> NADP(+) + 3-hydroxy-eicosatrienoyl-CoA  (intracellular)
   Genes: MetaCyc_GH9O_2325_MONOMER

435. MNXR23861_i, EC 1.1.1.100
   H(+) + NADPH + an acetoacetyl-[acp] <=> NADP(+) + a (R)-3-hydroxybutanoyl-[acp]  (intracellular)
   Genes: MetaCyc_GH9O_2325_MONOMER

436. RXN0-7020
   2,5-didehydro-D-gluconate + NADPH + H(+) <=> 2-dehydro-L-idonate + NADP(+)  (intracellular)
   Genes: MetaCyc_GH9O_3352_MONOMER or MetaCyc_GH9O_3940_MONOMER

437. MNXR64075_i, EC 1.1.1.100
   H(+) + a cis,cis-delta11,23-3-oxo-C42:2-[acp] + NADPH <=> a cis,cis-delta11,23-3-hydroxyC42:2-[acp] + NADP(+)  (intracellular)
   Genes: MetaCyc_GH9O_2325_MONOMER

438. MNXR23874_i, EC 1.1.1.100
   H(+) + NADPH + a 3-oxo-dodecanoyl-[acp] <=> a (R)-3-hydroxydodecanoyl-[acp] + NADP(+)  (intracellular)
   Genes: MetaCyc_GH9O_2325_MONOMER

439. MNXR64058_i, EC 1.1.1.100
   H(+) + a cis,cis-delta5,17-3-oxo-C36:2-[acp] + NADPH <=> a cis,cis-delta5,17-3-hydroxyC36:2[acp] + NADP(+)  (intracellular)
   Genes: MetaCyc_GH9O_2325_MONOMER

440. MNXR64025_i, EC 1.1.1.100
   H(+) + a cis,cis-delta17,35-3-oxo-C54:2-[acp] + NADPH <=> a cis,cis-delta17,35-3-hydroxyC54:2-[acp] + NADP(+)  (intracellular)
   Genes: MetaCyc_GH9O_2325_MONOMER

441. MNXR23871_i, EC 1.1.1.100
   H(+) + NADPH + a 3-oxo-decanoyl-[acp] <=> NADP(+) + an (R)-3-hydroxydecanoyl-[acp]  (intracellular)
   Genes: MetaCyc_GH9O_2325_MONOMER

442. MNXR20342_i, EC 4.2.1.59
   H2O + a trans-Δ2-decenoyl-[acp] <=> an (R)-3-hydroxydecanoyl-[acp]  (intracellular)
   Genes: MetaCyc_GH9O_2488_MONOMER

443. MNXR63284_i, EC 1.1.1.36
   H(+) + NADPH + acetoacetyl-CoA <=> (R)-3-hydroxybutanoyl-CoA(4-) + NADP(+)  (intracellular)
   Genes: MetaCyc_GH9O_2325_MONOMER

444. MNXR64037_i, EC 1.1.1.100
   H(+) + a cis,cis-delta9,21-3-oxo-C40:2-[acp] + NADPH <=> a cis,cis-delta9,21-3-hydroxyC40:2-[acp] + NADP(+)  (intracellular)
   Genes: MetaCyc_GH9O_2325_MONOMER

445. MNXR23868_i, EC 1.1.1.100
   H(+) + NADPH + a 3-oxo-octanoyl-[acp] <=> a (R)-3-hydroxyoctanoyl-[acp] + NADP(+)  (intracellular)
   Genes: MetaCyc_GH9O_2325_MONOMER

446. hydrogen:NADP+ oxidoreductase (MNXR56780_i), EC 1.12.1.2, 1.12.1.3
   H(+) + NADPH <=> NADP(+) + H2  (intracellular)
   Genes: MetaCyc_GH9O_1430_MONOMER or MetaCyc_GH9O_1431_MONOMER or MetaCyc_GH9O_3919_MONOMER or MetaCyc_GH9O_3920_MONOMER or MetaCyc_GH9O_3921_MONOMER or MetaCyc_GH9O_3922_MONOMER

447. MNXR62576_i
   2 H(+) + a reduced hydrogenase 3 <=> an oxidized hydrogenase 3 + H2  (intracellular)
   Genes: MetaCyc_GH9O_1430_MONOMER or MetaCyc_GH9O_1431_MONOMER or MetaCyc_GH9O_3919_MONOMER or MetaCyc_GH9O_3920_MONOMER or MetaCyc_GH9O_3921_MONOMER or MetaCyc_GH9O_3922_MONOMER

448. MNXR22038_i
   H(+) + a reduced hydrogenase 3 + CO(2) <=> an oxidized hydrogenase 3 + formate  (intracellular)

449. GTP 7,8-8,9-dihydrolase (MNXR2834_i), EC 3.5.4.16
   H2O + GTP <=> H(+) + formate + 7,8-dihydroneopterin 3'-triphosphate(4-)  (intracellular)
   Genes: MetaCyc_GH9O_818_MONOMER

450. MNXR20438_i, EC 5.-.-.-
   7,8-dihydroneopterin 3'-triphosphate(4-) <=> 7,8-dihydromonapterin triphosphate  (intracellular)
   Genes: MetaCyc_GH9O_3991_MONOMER

451. MNXR63939_i
   3 H2O + 7,8-dihydromonapterin triphosphate <=> 2 H(+) + 7,8-dihydromonapterin + 3 phosphate  (intracellular)

452. MNXR62226_i, EC 4.1.2.25
   glycolaldehyde + 2-amino-6-(hydroxymethyl)-7,8-dihydropteridin-4-ol <=> 7,8-dihydromonapterin  (intracellular)
   Genes: MetaCyc_GH9O_3991_MONOMER

453. MNXR63938_i, EC 1.5.1.-
   H(+) + NADPH + 7,8-dihydromonapterin <=> tetrahydromonapterin + NADP(+)  (intracellular)

454. MNXR64011_i, EC 1.1.1.100
   H(+) + a cis,cis-delta13,31-3-oxo-C50:2-[acp] + NADPH <=> a cis,cis-delta13,31-3-hydroxy C50:2-[acp] + NADP(+)  (intracellular)
   Genes: MetaCyc_GH9O_2325_MONOMER

455. MNXR23878_i, EC 1.1.1.100
   H(+) + NADPH + a 3-oxo-myristoyl-[acp] <=> NADP(+) + an (3R)-3-hydroxymyristoyl-[acp]  (intracellular)
   Genes: MetaCyc_GH9O_2325_MONOMER

456. MNXR23879_i, EC 4.2.1.59
   H2O + a trans tetradec-2-enoyl-[acp] <=> an (3R)-3-hydroxymyristoyl-[acp]  (intracellular)
   Genes: MetaCyc_GH9O_290_MONOMER

457. MNXR38093_i, EC 2.3.1.191
   H(+) + UDP-2,3-bis(3-hydroxytetradecanoyl)-D-glucosamine(2-) + holo-[acyl-carrier protein] <=> UDP-3-O-[(3R)-3-hydroxytetradecanoyl]-D-glucosamine(1-) + an (3R)-3-hydroxymyristoyl-[acp]  (intracellular)
   Genes: MetaCyc_GH9O_288_MONOMER

458. MNXR64052_i, EC 1.1.1.100
   H(+) + a cis-delta7-3-oxo-C26:1-[acp] + NADPH <=> a cis-delta7-3-hydroxyC26:1-[acp] + NADP(+)  (intracellular)
   Genes: MetaCyc_GH9O_2325_MONOMER

459. MNXR64065_i, EC 1.1.1.100
   H(+) + a cis,cis-delta15,27-3-oxo-C46:2-[acp] + NADPH <=> a cis,cis-delta15,27-3-hydroxyC46:2-[acp] + NADP(+)  (intracellular)
   Genes: MetaCyc_GH9O_2325_MONOMER

460. MNXR64059_i, EC 1.1.1.100
   H(+) + a cis,cis-delta19,37-3-oxo-C56:2-[acp] + NADPH <=> a cis,cis-delta19,37-3-hydroxy-C56:2-[acp] + NADP(+)  (intracellular)
   Genes: MetaCyc_GH9O_2325_MONOMER

461. MNXR64051_i, EC 1.1.1.100
   H(+) + a cis-delta15-3-oxo-C34:1-[acp] + NADPH <=> a cis-delta15-3-hydroxyC34:1-[acp] + NADP(+)  (intracellular)
   Genes: MetaCyc_GH9O_2325_MONOMER

462. MNXR64039_i, EC 1.1.1.100
   H(+) + a cis-delta13-3-oxo-C32:1-[acp] + NADPH <=> a cis-delta13-3-hydroxyC32:1-[acp] + NADP(+)  (intracellular)
   Genes: MetaCyc_GH9O_2325_MONOMER

463. MNXR23888_i, EC 1.1.1.100
   H(+) + a 3-oxo-petroslinoyl-[acp] + NADPH <=> a (R)-3-hydroxypetroselinoyl-[acp] + NADP(+)  (intracellular)
   Genes: MetaCyc_GH9O_2325_MONOMER

464. MNXR21506_i, EC 1.1.1.100
   H(+) + a 3-oxo-glutaryl-[acp] methyl ester + NADPH <=> a 3R-hydroxyglutaryl-[acp] methyl ester + NADP(+)  (intracellular)
   Genes: MetaCyc_GH9O_2325_MONOMER

465. MNXR21507_i, EC 4.2.1.59
   a 3R-hydroxyglutaryl-[acp] methyl ester <=> an enoylglutaryl-[acp] methyl ester + H2O  (intracellular)

466. MNXR62989_i, EC 1.1.1.100
   H(+) + NADPH + 3-oxo-docosapentaenoyl-CoA <=> NADP(+) + 3-hydroxy-docosapentaenoyl-CoA  (intracellular)
   Genes: MetaCyc_GH9O_2325_MONOMER

467. MNXR19616_i, EC 1.1.1.100
   H(+) + NADPH + a 3-oxoacyl-[acp] <=> NADP(+) + a (3R)-3-hydroxyacyl-[acyl-carrier protein]  (intracellular)
   Genes: MetaCyc_GH9O_2325_MONOMER

468. MNXR19611_i, EC 4.2.1.59
   H2O + a trans-2-enoyl-[acyl-carrier protein] <=> a (3R)-3-hydroxyacyl-[acyl-carrier protein]  (intracellular)

469. MNXR5632_i, EC 1.1.1.-, 1.1.1.42
   H(+) + oxalatosuccinate(3-) + NADPH <=> D-threo-isocitrate(3-) + NADP(+)  (intracellular)
   Genes: MetaCyc_GH9O_2273_MONOMER

470. MNXR444_i, EC 4.2.1.3
   H2O + cis-aconitate(3-) <=> D-threo-isocitrate(3-)  (intracellular)
   Genes: MetaCyc_GH9O_1536_MONOMER

471. RXN-14047
   citrate <=> D-threo-isocitrate(3-)  (intracellular)
   Genes: MetaCyc_GH9O_196_MONOMER or MetaCyc_GH9O_1536_MONOMER

472. MNXR3069_i, EC 1.1.1.42
   D-threo-isocitrate(3-) + NADP(+) <=> CO(2) + 2-oxoglutarate + NADPH  (intracellular)
   Genes: MetaCyc_GH9O_2273_MONOMER

473. MNXR3068_i, EC 1.1.1.286, 1.1.1.41
   D-threo-isocitrate(3-) + NAD(+) <=> NADH(2-) + CO(2) + 2-oxoglutarate  (intracellular)
   Genes: MetaCyc_GH9O_2273_MONOMER

474. MNXR22886_i, EC 4.1.1.72
   H(+) + 3-methyl-2-oxobutanoate <=> CO(2) + isobutyraldehyde  (intracellular)
   Genes: MetaCyc_GH9O_553_MONOMER

475. MNXR64082_i, EC 2.3.1.179
   a cis,cis-delta11,29-3-oxo-C48:2-[acp] + CO(2) + holo-[acyl-carrier protein] <=> a cis,cis-delta9,27-C46:2-[acp] + a malonyl-[acp]  (intracellular)
   Genes: MetaCyc_GH9O_590_MONOMER

476. MNXR64071_i, EC 2.3.1.179
   a malonyl-[acp] + a cis,cis-delta19-37-C56:2-[acp] <=> a cis,cis-delta21,39-3-oxo-C58:2-[acp] + CO(2) + holo-[acyl-carrier protein]  (intracellular)
   Genes: MetaCyc_GH9O_590_MONOMER

477. MNXR64088_i, EC 2.3.1.179
   a cis,cis-delta5,17-C36:2-[acp] + a malonyl-[acp] <=> a cis,cis-delta7,19-3-oxo-C38:2-[acp] + CO(2) + holo-[acyl-carrier protein]  (intracellular)
   Genes: MetaCyc_GH9O_590_MONOMER

478. MNXR64048_i, EC 2.3.1.179
   a cis,cis-delta5,23-C42:2-[acp] + a malonyl-[acp] <=> a cis,cis-delta7,25-3-oxo-C44:2-[acp] + CO(2) + holo-[acyl-carrier protein]  (intracellular)
   Genes: MetaCyc_GH9O_590_MONOMER

479. MNXR64076_i, EC 2.3.1.179
   a cis,cis-delta15,27-C46:2-[acp] + a malonyl-[acp] <=> a cis,cis-delta17,29-3-oxo-C48:2-[acp] + CO(2) + holo-[acyl-carrier protein]  (intracellular)
   Genes: MetaCyc_GH9O_590_MONOMER

480. MNXR64010_i, EC 2.3.1.179
   a cis,cis-delta11,29-C48:2-[acp] + a malonyl-[acp] <=> a cis,cis-delta13,31-3-oxo-C50:2-[acp] + CO(2) + holo-[acyl-carrier protein]  (intracellular)
   Genes: MetaCyc_GH9O_590_MONOMER

481. MNXR64023_i, EC 2.3.1.179
   a cis,cis-delta7,19-C38:2-[acp] + a malonyl-[acp] <=> a cis,cis-delta9,21-3-oxo-C40:2-[acp] + CO(2) + holo-[acyl-carrier protein]  (intracellular)
   Genes: MetaCyc_GH9O_590_MONOMER

482. MNXR64055_i, EC 2.3.1.179
   a cis,cis-delta17,35-C54:2-[acp] + a malonyl-[acp] <=> a cis,cis-delta19,37-3-oxo-C56:2-[acp] + CO(2) + holo-[acyl-carrier protein]  (intracellular)
   Genes: MetaCyc_GH9O_590_MONOMER

483. MNXR64087_i, EC 2.3.1.179
   a cis,cis-delta17,29-C48:2-[acp] + a malonyl-[acp] <=> a cis,cis-delta19,31-3-oxo-C50:2-[acp] + CO(2) + holo-[acyl-carrier protein]  (intracellular)
   Genes: MetaCyc_GH9O_590_MONOMER

484. MNXR64060_i, EC 2.3.1.179
   a cis,cis-delta13,25-C44:2-[acp] + a malonyl-[acp] <=> a cis,cis-delta15,27-3-oxo-C46:2-[acp] + CO(2) + holo-[acyl-carrier protein]  (intracellular)
   Genes: MetaCyc_GH9O_590_MONOMER

485. MNXR64046_i, EC 2.3.1.179
   a cis,cis-delta11,23-C42:2-[acp] + a malonyl-[acp] <=> a cis,cis-delta13,25-3-oxo-C44:2-[acp] + CO(2) + holo-[acyl-carrier protein]  (intracellular)
   Genes: MetaCyc_GH9O_590_MONOMER

486. MNXR64030_i, EC 2.3.1.179
   a cis,cis-delta3,15-C34:2-[acp] + a malonyl-[acp] <=> a cis,cis-delta5,17-3-oxo-C36:2-[acp] + CO(2) + holo-[acyl-carrier protein]  (intracellular)
   Genes: MetaCyc_GH9O_590_MONOMER

487. MNXR64090_i, EC 2.3.1.179
   a cis,cis-delta15,33-C52:2-[acp] + a malonyl-[acp] <=> a cis,cis-delta17,35-3-oxo-C54:2-[acp] + CO(2) + holo-[acyl-carrier protein]  (intracellular)
   Genes: MetaCyc_GH9O_590_MONOMER

488. MNXR64081_i, EC 2.3.1.179
   a cis,cis-delta3,21-C40:2-[acp] + a malonyl-[acp] <=> a cis,cis-delta5,23-3-oxo-C42:2-[acp] + CO(2) + holo-[acyl-carrier protein]  (intracellular)
   Genes: MetaCyc_GH9O_590_MONOMER

489. MNXR64070_i, EC 2.3.1.179
   a cis,cis-delta11,23-3-oxo-C42:2-[acp] + CO(2) + holo-[acyl-carrier protein] <=> a cis,cis-delta9,21-C40:2-[acp] + a malonyl-[acp]  (intracellular)
   Genes: MetaCyc_GH9O_590_MONOMER

490. MNXR64016_i, EC 2.3.1.179
   a cis,cis-delta13,31-C50:2-[acp] + a malonyl-[acp] <=> a cis,cis-delta15,33-3-oxo-C52:2-[acp] + CO(2) + holo-[acyl-carrier protein]  (intracellular)
   Genes: MetaCyc_GH9O_590_MONOMER

491. MNXR37885_i, EC 2.3.1.41
   CO(2) + a 3-oxo-palmitoyl-[acp] + holo-[acyl-carrier protein] <=> a myristoyl-[acp] + a malonyl-[acp]  (intracellular)

492. MNXR37201_i, EC 2.3.1.-
   holo-[acyl-carrier protein] + Kdo2-lipid A(6-) <=> (KDO)2-(lauroyl)-lipid IVA + a myristoyl-[acp]  (intracellular)
   Genes: MetaCyc_GH9O_1275_MONOMER

493. MNXR37202_i, EC 2.3.1.-
   (KDO)2-(palmitoleoyl-myristoyl)-lipid A + holo-[acyl-carrier protein] <=> a myristoyl-[acp] + (KDO)2-(palmitoleoyl)-lipid IVA  (intracellular)
   Genes: MetaCyc_GH9O_1275_MONOMER

494. MNXR62884_i, EC 6.2.1.20
   ATP + myristate + holo-[acyl-carrier protein] <=> diphosphate(3-) + AMP + a myristoyl-[acp]  (intracellular)

495. MNXR55353_i, EC 6.2.1.3
   diphosphate(3-) + (Z)-15-tetracosenoyl-CoA + AMP <=> CoA + ATP + nervonate  (intracellular)
   Genes: MetaCyc_GH9O_1395_MONOMER

496. MNXR64141_i, EC 6.2.1.-
   diphosphate(3-) + AMP + a 3-methyl-branched 2,3,4-saturated fatty acyl-CoA <=> CoA + ATP + a 3-methyl-branched 2,3,4-saturated fatty acid  (intracellular)
   Genes: MetaCyc_GH9O_1395_MONOMER

497. MNXR2015_i, EC 6.2.1.3
   diphosphate(3-) + AMP + linoleoyl-CoA(4-) <=> CoA + linoleate + ATP  (intracellular)
   Genes: MetaCyc_GH9O_1395_MONOMER

498. RXN66-483
   a 2-methyl branched 2,3,4-saturated fatty acid: + CoA + ATP <=> a 2-methyl branched 2,3,4-saturated fatty acyl-CoA: + diphosphate(3-) + AMP  (intracellular)
   Genes: MetaCyc_GH9O_1395_MONOMER

499. MNXR62726_i, EC 6.2.1.3
   diphosphate(3-) + AMP + eicosapentaenoyl-CoA <=> CoA + all-cis-5,8,11,14,17-icosapentaenoate + ATP  (intracellular)
   Genes: MetaCyc_GH9O_1395_MONOMER

500. MNXR55347_i, EC 6.2.1.3
   diphosphate(3-) + AMP + α-linolenoyl-CoA <=> CoA + ATP + alpha-linolenate  (intracellular)
   Genes: MetaCyc_GH9O_1395_MONOMER

501. MNXR1994_i, EC 6.2.1.3
   caprate + CoA + ATP <=> diphosphate(3-) + AMP + decanoyl-CoA  (intracellular)
   Genes: MetaCyc_GH9O_1395_MONOMER

502. MNXR63112_i, EC 1.3.8.7
   an oxidized electron-transfer flavoprotein + decanoyl-CoA <=> a reduced electron-transfer flavoprotein + trans-dec-2-enoyl-CoA  (intracellular)
   Genes: MetaCyc_GH9O_1974_MONOMER or MetaCyc_GH9O_3286_MONOMER

503. MNXR62459_i, EC 1.3.8.7
   an oxidized electron-transfer flavoprotein + a medium-chain 2,3,4-saturated fatty acyl CoA <=> a reduced electron-transfer flavoprotein + a medium-chain trans-2,3-dehydroacyl-CoA  (intracellular)
   Genes: MetaCyc_GH9O_1974_MONOMER or MetaCyc_GH9O_3286_MONOMER

504. MNXR61857_i, EC 1.3.8.-
   an oxidized electron-transfer flavoprotein + a 2,3,4-saturated fatty acyl CoA <=> a reduced electron-transfer flavoprotein + a trans-2-enoyl-CoA  (intracellular)
   Genes: MetaCyc_GH9O_1974_MONOMER or MetaCyc_GH9O_3286_MONOMER

505. MNXR20180_i, EC 1.3.8.1
   crotonoyl-CoA(4-) + a reduced electron-transfer flavoprotein <=> an oxidized electron-transfer flavoprotein + butanoyl-CoA  (intracellular)

506. MNXR63858_i, EC 1.3.8.4
   an oxidized electron-transfer flavoprotein + isovaleryl-CoA <=> a reduced electron-transfer flavoprotein + 3-methylcrotonyl-CoA  (intracellular)
   Genes: MetaCyc_GH9O_5500_MONOMER

507. MNXR36760_i, EC 1.3.8.5
   an oxidized electron-transfer flavoprotein + 2-methylbutanoyl-CoA <=> a reduced electron-transfer flavoprotein + 2-methylbut-2-enoyl-CoA  (intracellular)

508. MNXR61623_i, EC 2.8.3.9
   acetoacetate + butanoyl-CoA <=> butyrate + acetoacetyl-CoA  (intracellular)

509. MNXR61851_i, EC 2.3.1.9
   CoA + acetoacetyl-CoA <=> 2 acetyl-CoA(4-)  (intracellular)
   Genes: MetaCyc_GH9O_3749_MONOMER

510. MNXR63113_i, EC 2.3.1.16
   CoA + 3-oxodecanoyl-CoA <=> acetyl-CoA(4-) + octanoyl-CoA(4-)  (intracellular)
   Genes: MetaCyc_GH9O_576_MONOMER or MetaCyc_GH9O_4928_MONOMER

511. MNXR61995_i, EC 2.3.1.16
   CoA + 3-oxo-fatty acyl-CoA(4-) <=> acetyl-CoA(4-) + a 2,3,4-saturated fatty acyl CoA  (intracellular)
   Genes: MetaCyc_GH9O_576_MONOMER or MetaCyc_GH9O_4928_MONOMER

512. MNXR64197_i, EC 3.1.2.2
   H2O + a 2,3,4-saturated fatty acyl CoA <=> H(+) + CoA + a 2,3,4-saturated fatty acid  (intracellular)

513. MNXR61858_i, EC 6.2.1.3
   diphosphate(3-) + AMP + a 2,3,4-saturated fatty acyl CoA <=> CoA + ATP + a 2,3,4-saturated fatty acid  (intracellular)
   Genes: MetaCyc_GH9O_1395_MONOMER

514. MNXR61853_i, EC 2.3.1.169
   CoA + a [methyl-Co(III) corrinoid Fe-S protein] + carbon monoxide <=> acetyl-CoA(4-) + a [Co(I) corrinoid Fe-S protein]  (intracellular)
   Genes: MetaCyc_GH9O_5259_MONOMER

515. MNXR37180_i, EC 2.3.1.79
   CoA + 1-O-acetylmaltose <=> acetyl-CoA(4-) + beta-maltose  (intracellular)
   Genes: MetaCyc_GH9O_3095_MONOMER

516. MNXR39720_i, EC 3.2.1.20
   H2O + alpha-maltotriose <=> beta-maltose + alpha-D-glucose  (intracellular)
   Genes: MetaCyc_GH9O_3179_MONOMER or MetaCyc_GH9O_4967_MONOMER

517. MNXR61672_i, EC 3.2.1.1
   starch + H2O <=> glucose + beta-maltose  (intracellular)
   Genes: MetaCyc_GH9O_4542_MONOMER

518. MNXR62565_i, EC 3.2.1.-
   starch + H2O <=> D-glucopyranose + linear maltodextrin + beta-maltose  (intracellular)
   Genes: MetaCyc_GH9O_4542_MONOMER

519. MNXR61690_i, EC 3.2.1.141
   alpha,alpha-trehalose + linear maltodextrin <=> a maltooligosyl-trehalose  (intracellular)
   Genes: MetaCyc_GH9O_4542_MONOMER

520. MNXR61837_i, EC 5.4.99.15
   linear maltodextrin <=> a maltooligosyl-trehalose  (intracellular)
   Genes: MetaCyc_GH9O_1737_MONOMER

521. MNXR62566_i, EC 2.4.1.25
   linear maltodextrin + alpha-D-glucose <=> linear maltodextrin + beta-maltose  (intracellular)
   Genes: MetaCyc_GH9O_4362_MONOMER

522. MNXR63227_i, EC 3.2.1.68
   H2O + glycogen <=> linear maltodextrin  (intracellular)
   Genes: MetaCyc_GH9O_1738_MONOMER

523. MNXR39733_i
   beta-D-glucose + alpha-maltoheptaose <=> alpha-maltohexaose + beta-maltose  (intracellular)
   Genes: MetaCyc_GH9O_4362_MONOMER

524. MNXR39730_i, EC 2.4.1.25
   beta-D-glucose + alpha-maltotetraose <=> alpha-maltotriose + beta-maltose  (intracellular)
   Genes: MetaCyc_GH9O_4362_MONOMER

525. MNXR39737_i, EC 2.4.1.1
   alpha-maltotriose + alpha-D-glucose 1-phosphate(2-) <=> alpha-maltotetraose + phosphate  (intracellular)
   Genes: MetaCyc_GH9O_4363_MONOMER

526. MNXR63884_i, EC 3.2.1.33
   H2O + limit dextrin <=> alpha-maltotetraose + a debranched limit dextrin  (intracellular)
   Genes: MetaCyc_GH9O_4381_MONOMER

527. MNXR37839_i, EC 2.4.1.1
   alpha-D-glucose 1-phosphate(2-) <=> a debranched limit dextrin + phosphate  (intracellular)
   Genes: MetaCyc_GH9O_4363_MONOMER

528. MNXR19762_i, EC 3.2.1.33
   beta-D-glucose + a debranched limit dextrin <=> a limit dextrin with short branches + H2O  (intracellular)

529. MNXR63669_i, EC 2.4.1.25
   limit dextrin <=> a limit dextrin with short branches  (intracellular)
   Genes: MetaCyc_GH9O_4362_MONOMER

530. MNXR62592_i, EC 2.4.1.25
   alpha-maltotriose + glucan <=> D-glucopyranose + glucan  (intracellular)
   Genes: MetaCyc_GH9O_4362_MONOMER

531. D-Glucose-1-phosphate phosphohydrolase (MNXR33042_i), EC 3.1.3.10
   H2O + alpha-D-glucose 1-phosphate(2-) <=> D-glucopyranose + phosphate  (intracellular)
   Genes: MetaCyc_GH9O_2429_MONOMER

532. MNXR61962_i, EC 5.3.1.5
   D-glucopyranose <=> keto-D-fructose  (intracellular)
   Genes: MetaCyc_GH9O_4536_MONOMER

533. MNXR24215_i, EC 3.1.3.-
   H2O + D-fructofuranose 1-phosphate(2-) <=> keto-D-fructose + phosphate  (intracellular)
   Genes: MetaCyc_GH9O_3497_MONOMER

534. MNXR37417_i, EC 2.7.1.4
   H(+) + ADP + beta-D-fructofuranose 6-phosphate(2-) <=> keto-D-fructose + ATP  (intracellular)
   Genes: MetaCyc_GH9O_3190_MONOMER

535. MNXR61734_i, EC 3.2.1.1, 3.2.1.98
   H2O + alpha-D-glucose <=> alpha-maltohexaose + alpha-D-glucose  (intracellular)
   Genes: MetaCyc_GH9O_4542_MONOMER

536. MNXR14493_i, EC 3.2.1.107, 3.2.1.20, 3.2.1.22, 3.2.1.48, 3.2.1.84
   H2O + alpha-maltose <=> 2 alpha-D-glucose  (intracellular)
   Genes: MetaCyc_GH9O_4967_MONOMER

537. MNXR62020_i, EC 3.2.1.20
   H2O + alpha-D-glucose <=> alpha-D-glucose + alpha-D-glucose  (intracellular)
   Genes: MetaCyc_GH9O_3179_MONOMER or MetaCyc_GH9O_4967_MONOMER

538. MNXR61869_i, EC 3.2.1.1
   H2O + alpha-D-glucose <=> alpha-maltopentaose + alpha-D-glucose  (intracellular)
   Genes: MetaCyc_GH9O_1185_MONOMER or MetaCyc_GH9O_4542_MONOMER

539. MNXR13851_i, EC 3.2.1.28
   beta-D-glucose + alpha-D-glucose <=> alpha,alpha-trehalose + H2O  (intracellular)
   Genes: MetaCyc_GH9O_1421_MONOMER or MetaCyc_GH9O_4461_MONOMER

540. MNXR63373_i, EC 2.4.1.18
   alpha-D-glucose <=> starch  (intracellular)
   Genes: MetaCyc_GH9O_4382_MONOMER

541. MNXR22478_i, EC 3.2.1.1
   starch + H2O <=> a large-branched glucan  (intracellular)
   Genes: MetaCyc_GH9O_4542_MONOMER

542. MNXR61970_i, EC 2.4.1.18
   alpha-D-glucose <=> glycogen  (intracellular)
   Genes: MetaCyc_GH9O_4382_MONOMER

543. MNXR61973_i, EC 2.4.1.1
   limit dextrin + alpha-D-glucose 1-phosphate(2-) <=> glycogen + phosphate  (intracellular)
   Genes: MetaCyc_GH9O_4378_MONOMER or MetaCyc_GH9O_4363_MONOMER

544. MNXR22897_i, EC 2.4.1.18
   glycogen <=> a glucosylated glycogenin  (intracellular)
   Genes: MetaCyc_GH9O_4382_MONOMER

545. MNXR63367_i, EC 2.4.1.11
   a glucosylated glycogenin + UDP <=> a glucosylated glycogenin + UDP-D-glucose(2-)  (intracellular)
   Genes: MetaCyc_GH9O_4379_MONOMER

546. MNXR61899_i, EC 2.4.1.12
   cellulose + UDP <=> cellulose + UDP-D-glucose(2-)  (intracellular)
   Genes: MetaCyc_GH9O_4482_MONOMER or MetaCyc_GH9O_4484_MONOMER or MetaCyc_GH9O_4485_MONOMER

547. MNXR61898_i, EC 2.4.1.29
   GDP(2-) + a 1,4-β-D-glucan <=> cellulose + GDP-D-glucose  (intracellular)
   Genes: MetaCyc_GH9O_4482_MONOMER or MetaCyc_GH9O_4485_MONOMER

548. MNXR49662_i, EC 3.2.1.4
   cellodextrin <=> cellulose + H2O  (intracellular)
   Genes: MetaCyc_GH9O_4483_MONOMER

549. MNXR63881_i, EC 2.4.1.58
   H(+) + UDP + galactosyl-(glucosyl)3-(heptosyl)3-Kdo2-lipid A-bisphosphate <=> UDP-D-glucose(2-) + galactosyl-(glucosyl)2-(heptosyl)3-Kdo2-lipid A-bisphosphate  (intracellular)
   Genes: MetaCyc_GH9O_4603_MONOMER

550. MNXR63880_i, EC 2.4.1.73
   H(+) + UDP + galactosyl-(glucosyl)2-(heptosyl)3-Kdo2-lipid A-bisphosphate <=> UDP-D-glucose(2-) + galactosyl-glucosyl-(heptosyl)3-Kdo2-lipid A-bisphosphate  (intracellular)
   Genes: MetaCyc_GH9O_4604_MONOMER

551. MNXR63879_i, EC 2.4.1.44
   H(+) + UDP + galactosyl-glucosyl-(heptosyl)3-Kdo2-lipid A-bisphosphate <=> UDP-alpha-D-galactose + glucosyl-(heptosyl)3-Kdo2-lipid A-bisphosphate  (intracellular)
   Genes: MetaCyc_GH9O_4605_MONOMER

552. MNXR37957_i, EC 2.7.1.-
   H(+) + ADP + glucosyl-(heptosyl)3-Kdo2-lipid A-bisphosphate <=> ATP + glucosyl-(heptosyl)3-Kdo2-lipid A-phosphate  (intracellular)
   Genes: MetaCyc_GH9O_4602_MONOMER

553. MNXR37956_i, EC 2.4.-.-
   H(+) + ADP + glucosyl-(heptosyl)3-Kdo2-lipid A-phosphate <=> ADP-L-glycero-beta-D-manno-heptose + glucosyl-(heptosyl)2-Kdo2-lipid A-phosphate  (intracellular)
   Genes: MetaCyc_GH9O_4609_MONOMER

554. MNXR37955_i, EC 2.7.1.-
   H(+) + ADP + glucosyl-(heptosyl)2-Kdo2-lipid A-phosphate <=> ATP + glucosyl-(heptosyl)2-Kdo2-lipid A  (intracellular)
   Genes: MetaCyc_GH9O_4607_MONOMER

555. MNXR63878_i, EC 2.4.1.-
   H(+) + UDP + glucosyl-(heptosyl)2-Kdo2-lipid A <=> UDP-D-glucose(2-) + (heptosyl)2-Kdo2-lipid A  (intracellular)
   Genes: MetaCyc_GH9O_4608_MONOMER

556. MNXR37951_i, EC 2.-.-.-
   H(+) + ADP + (heptosyl)2-Kdo2-lipid A <=> ADP-L-glycero-beta-D-manno-heptose + heptosyl-Kdo2-lipid A  (intracellular)
   Genes: MetaCyc_GH9O_4597_MONOMER or MetaCyc_GH9O_4598_MONOMER

557. MNXR37961_i, EC 2.4.-.-
   H(+) + ADP + lipid A-core <=> ADP-L-glycero-beta-D-manno-heptose + galactosyl-(glucosyl)3-(heptosyl)3-Kdo2-lipid A-bisphosphate  (intracellular)

558. MNXR37953_i, EC 2.4.-.-
   2 H(+) + ADP-L-glycero-beta-D-manno-heptose + Kdo2-lipid A(6-) <=> ADP + heptosyl-Kdo2-lipid A  (intracellular)
   Genes: MetaCyc_GH9O_4598_MONOMER

559. MNXR61972_i, EC 2.4.1.21
   ADP + alpha-D-glucose <=> ADP-D-glucose + alpha-D-glucose  (intracellular)
   Genes: MetaCyc_GH9O_4379_MONOMER

560. MNXR22483_i, EC 2.4.1.25
   a long-linear glucan + alpha-D-glucose <=> a short glucan  (intracellular)
   Genes: MetaCyc_GH9O_4362_MONOMER

561. MNXR22480_i, EC 3.2.1.1
   H2O + a long-linear glucan <=> a short glucan  (intracellular)
   Genes: MetaCyc_GH9O_4542_MONOMER

562. MNXR24111_i, EC 2.3.1.12
   CoA + a [pyruvate dehydrogenase E2 protein] N6-S-acetyldihydrolipoyl-L-lysine <=> a [pyruvate dehydrogenase E2 protein] N6-dihydrolipoyl-L-lysine + acetyl-CoA(4-)  (intracellular)
   Genes: MetaCyc_GH9O_188_MONOMER or MetaCyc_GH9O_189_MONOMER or MetaCyc_GH9O_2586_MONOMER

563. MNXR24110_i, EC 1.8.1.4
   H(+) + NADH(2-) + a [pyruvate dehydrogenase E2 protein] N6-lipoyl-L-lysine <=> a [pyruvate dehydrogenase E2 protein] N6-dihydrolipoyl-L-lysine + NAD(+)  (intracellular)
   Genes: MetaCyc_GH9O_188_MONOMER or MetaCyc_GH9O_191_MONOMER or MetaCyc_GH9O_2586_MONOMER

564. fluoroacetaldehyde:NAD+ oxidoreductase (MNXR8037_i), EC 1.2.1.69
   H2O + fluoroacetaldehyde + NAD(+) <=> 2 H(+) + NADH(2-) + fluoroacetate  (intracellular)

565. MNXR37188_i, EC 1.1.1.57
   H(+) + NADH(2-) + keto-D-fructuronate <=> D-mannonate + NAD(+)  (intracellular)
   Genes: MetaCyc_GH9O_3906_MONOMER

566. MNXR21032_i, EC 1.1.1.1
   H(+) + NADH(2-) + (5-hydroxyindol-3-yl)acetaldehyde <=> NAD(+) + 5-hydroxytryptophol  (intracellular)
   Genes: MetaCyc_GH9O_1491_MONOMER or MetaCyc_GH9O_1728_MONOMER or MetaCyc_GH9O_2684_MONOMER

567. MNXR4977_i, EC 1.1.1.58
   H(+) + NADH(2-) + D-tagaturonate <=> D-altronate + NAD(+)  (intracellular)
   Genes: MetaCyc_GH9O_3906_MONOMER

568. MNXR5767_i, EC 1.1.1.-, 1.1.1.41
   H(+) + NADH(2-) + oxalatosuccinate(3-) <=> D-threo-isocitrate(3-) + NAD(+)  (intracellular)
   Genes: MetaCyc_GH9O_2273_MONOMER

569. MNXR37261_i, EC 1.14.13.83
   H2O + NAD(+) + precorrin-3B <=> H(+) + NADH(2-) + precorrin-3A(7-) + dioxygen  (intracellular)

570. MNXR22349_i
   NADH(2-) + H2O <=> (6R)-6beta-hydroxy-1,4,5,6-tetrahydronicotinamide adenine dinucleotide  (intracellular)

571. R04049 (MNXR1516_i), EC 1.1.1.125
   H(+) + NADH(2-) + 3-dehydro-2-deoxy-D-gluconate <=> 2-deoxy-D-gluconate + NAD(+)  (intracellular)
   Genes: MetaCyc_GH9O_3746_MONOMER

572. RXN-13854
   NH4(+) + 2 H2O + 3 NAD(+) <=> nitrite + 3 NADH(2-) + 4 H(+)  (intracellular)
   Genes: MetaCyc_GH9O_4314_MONOMER

573. MNXR22348_i
   NADH(2-) + H2O <=> (6S)-6beta-hydroxy-1,4,5,6-tetrahydronicotinamide adenine dinucleotide  (intracellular)

574. MNXR9877_i, EC 3.6.1.18, 3.6.1.22, 3.6.1.9
   2 H(+) + AMP + NMNH <=> NADH(2-) + H2O  (intracellular)
   Genes: MetaCyc_GH9O_5145_MONOMER

575. RXN-13909
   q-10-formyldihydrofolate: C20H19N7O7 + NADH(2-) + H(+) <=> 10-formyltetrahydrofolate(2-) + NAD(+)  (intracellular)
   Genes: MetaCyc_GH9O_2979_MONOMER

576. MNXR62026_i, EC 2.1.2.9
   (6S)-5,6,7,8-tetrahydrofolate + N-formylmethionyl-tRNA(fMet) <=> 10-formyltetrahydrofolate(2-) + L-methionyl-tRNA(fMet)  (intracellular)
   Genes: MetaCyc_GH9O_4239_MONOMER

577. MNXR37719_i, EC 1.5.1.-
   5,6,7,8-tetrahydrobiopterin + NAD(+) <=> H(+) + NADH(2-) + 7,8-dihydrobiopterin  (intracellular)
   Genes: MetaCyc_GH9O_2979_MONOMER

578. MNXR37718_i, EC 4.2.1.96
   4a-hydroxytetrahydrobiopterin <=> H2O + 7,8-dihydrobiopterin  (intracellular)

579. L-Histidinol:NAD+ oxidoreductase (MNXR2968_i), EC 1.1.1.23
   3 H(+) + 2 NADH(2-) + L-histidine zwitterion <=> L-histidinol(1+) + H2O + 2 NAD(+)  (intracellular)
   Genes: MetaCyc_GH9O_959_MONOMER

580. (S)-Propane-1,2-diol:NAD+ oxidoreductase (MNXR645_i), EC 1.1.1.77
   H(+) + NADH(2-) + (S)-lactaldehyde <=> (S)-propane-1,2-diol + NAD(+)  (intracellular)
   Genes: MetaCyc_GH9O_3690_MONOMER